One subsystem of Path2Models BMID000000142073, a genome-scale metabolic model of Lactococcus lactis subsp. cremoris (strain NZ9000): 3 reactions and 3 genes.
The model assigns no subsystems; reactions are grouped by the KEGG pathway of their KEGG reaction, so a group may be only a fragment of its pathway. Arrows are two-way because the pipeline did not curate directions.

- CoA + 3-oxohexanoyl-CoA <=> acetyl-CoA(4-) + butanoyl-CoA in the intracellular. butanoyl-CoA:acetyl-CoA C-butanoyltransferase (EC 2.3.1.155, 2.3.1.16, 2.3.1.9), encoded by LLNZ_04785.
- CoA + acetoacetyl-CoA(4-) <=> 2 acetyl-CoA(4-) in the intracellular. Acetyl-CoA:acetyl-CoA C-acetyltransferase (EC 2.3.1.16, 2.3.1.9), encoded by LLNZ_04785.
- H(+) + NADH(2-) + aldehyde <=> NAD(+) + a primary alcohol in the intracellular. primary_alcohol:NAD+ oxidoreductase (EC 1.1.1.1, 1.1.1.71), encoded by LLNZ_10275 or LLNZ_12570.

Genes: LLNZ_04785, LLNZ_10275, LLNZ_12570

Subsystem: Fatty acid degradation